Inositol phosphate metabolism in an organism or community that the file does not name
Subsystem of SRR9275506.asm1 (Gibbons-Lab/2021_microbiome_course_data), a genome-scale metabolic model of an organism or community that the file does not name. It holds 3 reactions and 2 genes.
The model file names no subsystems; reactions are grouped by the subsystem or pathway that their identifiers have in BiGG, VMH, KEGG or MetaCyc, so a group may be only a fragment of its pathway.

reaction | equation | compartment | EC | gene rule | PMID
MI1PS: Myo Inositol 1 phosphate synthase | D-Glucose 6-phosphate → 1D-myo-Inositol 1-phosphate | cytosol | 5.5.1.4 | k141_20_14 | -
MI3PS: 1D-myo-inositol-3-phosphate lyase (isomerizing) | D-Glucose 6-phosphate ⇌ 1D-myo-Inositol 3-phosphate | cytosol | 5.5.1.4 | k141_20_14 | -
MI3PP: 1D-myo-Inositol 3-phosphate phosphohydrolase | H2O + 1D-myo-Inositol 3-phosphate → Myo-Inositol + Phosphate | cytosol | 3.1.3.25 | k141_57_20 | -

Genes: k141_20_14, k141_57_20